Exchange and demand reactions in Bacteroidales bacterium UBA1217
Subsystem of 1950396.0 (lanl/friendlyNets), a genome-scale metabolic model of Bacteroidales bacterium UBA1217. It holds 100 reactions.

Boundary reactions, extracellular space, both ways: H+; Adenosine; Fumarate; Succinate; L-alanylglycine; Deoxyuridine; ala-L-Thr-L; PPi; ala-L-glu-L; Salicin; Cbl; Inosine; GLUM; D-Fructose; Glycerol-3-phosphate; Cytidine; L-Leucine; Thymidine; L-Arabinose; D-Mannitol; chromate; Cys-Gly; NH3; L-Arginine; Ornithine; Maltose; K+; Nicotinamide ribonucleotide; Glycerol; Gly-Met; Phosphate; Deoxyadenosine; Zn2+; Uridine; ala-L-asp-L; Deoxycytidine; Sucrose; Dulcose; Gly-Phe; Xylose; N-Acetyl-D-glucosamine; Gly-Cys; Ursin; Deoxyguanosine; Gly-Gln; Deoxyinosine; Sorbitol; Vitamin B12r; Galactose; Glycine; Na+; D-Mannose; Fe2+; Thyminose; Gly-Tyr; Cl-; Ala-Leu; gly-asp-L; D-Glucose; TRHL; D-Ribose; gly-pro-L; Sulfate; Gly-Leu; L-Isoleucine; BIOT; Vitamin B12; gly-glu-L; Ala-Gln; met-L-ala-L; L-Valine; gly-asn-L; Ala-His; L-Rhamnose; Calomide; Ala-Ala; Oxalate; Formate; H2O; Mg; fe3; O2; CO2.
Boundary reactions, cytosol, leaves the system: Biomass; glycogen(n-1); S-Adenosyl-4-methylthio-2-oxobutanoate.
Boundary reactions, extracellular space, enters the system: Mn2+; Folate; Myristic acid; Butyrate; L-Tryptophan; Thiamine phosphate; Cu2+; Co2+; Ca2+; CoA; 8-Amino-7-oxononanoate; Heme; 1,2-Diacyl-sn-glycerol dioctadecanoyl.
Boundary reactions, extracellular space, leaves the system: 7-8-Diaminononanoate.